One subsystem of Path2Models BMID000000140625, a genome-scale metabolic model of Mycoplasma pneumoniae (strain ATCC 29342 / M129): 3 reactions and 1 gene.
The model assigns no subsystems; reactions are grouped by the KEGG pathway of their KEGG reaction, so a group may be only a fragment of its pathway. Arrows are two-way because the pipeline did not curate directions.

- 3 H(+) + carbamoyl phosphate(2-) + 2 ADP + phosphate ⇌ CO(2) + NH4(+) + H2O + 2 ATP in the intracellular. Carbon-dioxide:ammonia ligase (ADP-forming,carbamate-phosphorylating) (EC 6.3.4.16), encoded by MPN307.
- AMP + fumarate(2-) ⇌ N(6)-(1,2-dicarboxylatoethyl)-AMP(4-) in the intracellular. N6-(1,2-dicarboxyethyl)AMP AMP-lyase (fumarate-forming) (EC 4.3.2.2), no gene assigned.
- H(+) + IMP(2-) + L-aspartate(1-) + GTP ⇌ 2 H(+) + GDP(2-) + N(6)-(1,2-dicarboxylatoethyl)-AMP(4-) + phosphate in the intracellular. IMP:L-aspartate ligase (GDP-forming) (EC 6.3.4.4), no gene assigned.

Subsystem: Alanine, aspartate and glutamate metabolism